Path2Models BMID000000142636: Alanine, aspartate and glutamate metabolism
Organism: Corynebacterium pseudotuberculosis 258
23 reactions and 20 genes.
The model assigns no subsystems; reactions are grouped by the KEGG pathway of their KEGG reaction, so a group may be only a fragment of its pathway. Arrows are two-way because the pipeline did not curate directions.

1. 5-phosphoribosylamine:diphosphate phospho-alpha-D-ribosyltransferase (glutamate-amidating), EC 2.4.2.14
   H2O + L-glutamine zwitterion + 5-phosphoribosyl diphosphate ⇌ diphosphate(3-) + 5-phosphonato-D-ribosylaminium(1-) + L-glutamate  (intracellular)
   Genes: Cp258_1739

2. hydrogen-carbonate:L-glutamine amido-ligase (ADP-forming, carbamate-phosphorylating), EC 6.3.5.5
   H2O + 2 ATP + L-glutamine zwitterion + bicarbonate ⇌ 2 H(+) + carbamoyl phosphate(2-) + 2 ADP + L-glutamate + phosphate  (intracellular)
   Genes: Cp258_1145 or Cp258_1146

3. carbamoyl-phosphate:L-aspartate carbamoyltransferase, EC 2.1.3.2
   H(+) + N-carbamoyl-L-aspartate(2-) + phosphate ⇌ carbamoyl phosphate(2-) + L-aspartate(1-)  (intracellular)
   Genes: Cp258_1148

4. IMP:L-aspartate ligase (GDP-forming), EC 6.3.4.4
   H(+) + IMP(2-) + L-aspartate(1-) + GTP ⇌ 2 H(+) + GDP(2-) + N(6)-(1,2-dicarboxylatoethyl)-AMP(4-) + phosphate  (intracellular)
   Genes: Cp258_1865

5. N6-(1,2-dicarboxyethyl)AMP AMP-lyase (fumarate-forming), EC 4.3.2.2
   AMP + fumarate(2-) ⇌ N(6)-(1,2-dicarboxylatoethyl)-AMP(4-)  (intracellular)
   Genes: Cp258_1751

6. L-aspartate:L-glutamine amido-ligase (AMP-forming), EC 6.3.5.4
   H2O + ATP + L-glutamine zwitterion + L-aspartate(1-) ⇌ H(+) + diphosphate(3-) + AMP + L-asparagine zwitterion + L-glutamate  (intracellular)
   Genes: Cp258_1451 or Cp258_0373 or Cp258_1404

7. L-Asparagine amidohydrolase, EC 3.5.1.1, 3.5.1.38, 3.5.5.4
   NH4(+) + L-aspartate(1-) ⇌ L-asparagine zwitterion + H2O  (intracellular)
   Genes: Cp258_0373 or Cp258_1404 or Cp258_1451

8. L-aspartate:ammonia ligase (AMP-forming), EC 6.3.1.1, 6.3.5.4
   H(+) + diphosphate(3-) + AMP + L-asparagine zwitterion ⇌ NH4(+) + ATP + L-aspartate(1-)  (intracellular)
   Genes: Cp258_0373 or Cp258_1404 or Cp258_1451

9. L-Citrulline:L-aspartate ligase (AMP-forming), EC 6.3.4.5
   H(+) + diphosphate(3-) + AMP + (N(omega)-L-arginino)succinate(1-) ⇌ L-citrulline zwitterion + ATP + L-aspartate(1-)  (intracellular)
   Genes: Cp258_0970

10. L-Aspartate ammonia-lyase, EC 3.5.1.38, 4.3.1.1
   NH4(+) + fumarate(2-) ⇌ L-aspartate(1-)  (intracellular)
   Genes: Cp258_1058

11. L-alanine:oxaloacetate aminotransferase, EC 2.6.1.12
   pyruvate + L-aspartate(1-) ⇌ L-alanine zwitterion + oxaloacetate  (intracellular)
   Genes: Cp258_1361 or Cp258_1941

12. L-Alanine:2-oxoglutarate aminotransferase, EC 2.6.1.2
   pyruvate + L-glutamate ⇌ 2-oxoglutarate + L-alanine zwitterion  (intracellular)
   Genes: Cp258_1941 or Cp258_1361

13. L-glutamate:NAD+ oxidoreductase (transaminating), EC 1.4.1.14
   H(+) + NADH(2-) + 2-oxoglutarate + L-glutamine zwitterion ⇌ NAD(+) + 2 L-glutamate  (intracellular)
   Genes: Cp258_1451

14. L-Glutamate:ammonia ligase (ADP-forming), EC 6.3.1.2
   H(+) + L-glutamine zwitterion + ADP + phosphate ⇌ NH4(+) + ATP + L-glutamate  (intracellular)
   Genes: Cp258_1470 or Cp258_1487

15. L-glutamine:D-fructose-6-phosphate isomerase (deaminating), EC 2.6.1.16
   L-glutamine zwitterion + beta-D-fructofuranose 6-phosphate(2-) ⇌ 2-ammonio-2-deoxy-D-glucopyranose 6-phosphate(1-) + L-glutamate  (intracellular)
   Genes: Cp258_1512 or Cp258_2080

16. L-Glutamine amidohydrolase, EC 1.4.1.13, 1.4.7.1, 3.5.1.2, 3.5.1.38, 4.3.3.6, 6.3.5.4, 6.3.5.5
   H2O + L-glutamine zwitterion ⇌ NH4(+) + L-glutamate  (intracellular)
   Genes: Cp258_1470 or Cp258_1487

17. L-Glutamate:NADP+ oxidoreductase (transaminating), EC 1.4.1.13
   H(+) + 2-oxoglutarate + L-glutamine zwitterion + NADPH ⇌ NADP(+) + 2 L-glutamate  (intracellular)
   Genes: Cp258_1451

18. L-Aspartate:2-oxoglutarate aminotransferase, EC 2.6.1.1
   oxaloacetate + L-glutamate ⇌ 2-oxoglutarate + L-aspartate(1-)  (intracellular)
   Genes: Cp258_1941

19. Succinate-semialdehyde:NADP+ oxidoreductase, EC 1.2.1.16, 1.2.1.79
   2 H(+) + succinate(2-) + NADPH ⇌ 4-oxobutanoate + H2O + NADP(+)  (intracellular)
   Genes: Cp258_0645 or Cp258_1949

20. Succinate-semialdehyde:NAD+ oxidoreductase, EC 1.2.1.16, 1.2.1.24
   2 H(+) + NADH(2-) + succinate(2-) ⇌ 4-oxobutanoate + H2O + NAD(+)  (intracellular)
   Genes: Cp258_0645 or Cp258_1949

21. L-Alanine:NAD+ oxidoreductase (deaminating), EC 1.4.1.1
   H2O + L-alanine zwitterion + NAD(+) ⇌ H(+) + NADH(2-) + NH4(+) + pyruvate  (intracellular)
   Genes: Cp258_1361 or Cp258_1941

22. L-Alanine:glyoxylate aminotransferase, EC 2.6.1.44
   pyruvate + glycine ⇌ L-alanine zwitterion + glyoxylate  (intracellular)
   Genes: Cp258_1361 or Cp258_1941

23. 2-(Nomega-L-arginino)succinate arginine-lyase (fumarate-forming), EC 4.3.2.1
   L-argininium(1+) + fumarate(2-) ⇌ (N(omega)-L-arginino)succinate(1-)  (intracellular)
   Genes: Cp258_0971

Genes: Cp258_1739, Cp258_1751, Cp258_1865, Cp258_1145, Cp258_1146, Cp258_1148, Cp258_1451, Cp258_0373, Cp258_1404, Cp258_0970, Cp258_1058, Cp258_0971, Cp258_1941, Cp258_1361, Cp258_0645, Cp258_1949, Cp258_1470, Cp258_1487, Cp258_1512, Cp258_2080